Cofactor and Prosthetic Group Biosynthesis in an organism or community that the file does not name
Subsystem of SRR9220478.asm1 (Gibbons-Lab/2021_microbiome_course_data), a genome-scale metabolic model of an organism or community that the file does not name. It holds 98 reactions and 70 genes.
The model file names no subsystems; reactions are grouped by the subsystem or pathway that their identifiers have in BiGG, VMH, KEGG or MetaCyc, so a group may be only a fragment of its pathway.

1. 4-amino-4-deoxychorismate synthase (ADCS), EC 2.6.1.85
   Chorismate + L-Glutamine => 4-amino-4-deoxychorismate + L-Glutamate  (cytosol)
   Genes: k141_46_12

2. 4-aminobenzoate synthase (ADCL), EC 4.1.3.38
   4-amino-4-deoxychorismate => 4-Aminobenzoate + H+ + Pyruvate  (cytosol)
   Genes: k141_48_110

3. 1-deoxy-D-xylulose 5-phosphate synthase (DXPS), EC 2.2.1.7
   Glyceraldehyde 3-phosphate + H+ + Pyruvate => CO2 + 1-deoxy-D-xylulose 5-phosphate  (cytosol)
   Genes: k141_3_16

4. 1-deoxy-D-xylulose reductoisomerase (DXPRIi), EC 1.1.1.267
   1-deoxy-D-xylulose 5-phosphate + H+ + NADPH => 2-C-methyl-D-erythritol 4-phosphate + NADP+  (cytosol)

5. 2-C-methyl-D-erythritol 4-phosphate cytidylyltransferase (MEPCT), EC 2.7.7.60
   2-C-methyl-D-erythritol 4-phosphate + CTP + H+ => 4-(cytidine 5'-diphospho)-2-C-methyl-D-erythritol + Diphosphate  (cytosol)
   Genes: k141_48_101

6. 4-(cytidine 5'-diphospho)-2-C-methyl-D-erythritol kinase (CDPMEK), EC 2.7.1.148
   4-(cytidine 5'-diphospho)-2-C-methyl-D-erythritol + ATP => 2-phospho-4-(cytidine 5'-diphospho)-2-C-methyl-D-erythritol + ADP + H+  (cytosol)
   Genes: k141_19_92

7. 2-C-methyl-D-erythritol 2,4-cyclodiphosphate synthase (MECDPS), EC 4.6.1.12
   2-phospho-4-(cytidine 5'-diphospho)-2-C-methyl-D-erythritol => 2-C-methyl-D-erythritol 2,4-cyclodiphosphate + CMP  (cytosol)

8. Thiazole phosphate synthesis (THZPSN)
   ATP + L-Cysteine + 1-deoxy-D-xylulose 5-phosphate + L-Tyrosine => 4-Hydroxy-benzyl alcohol + 4-Methyl-5-(2-phosphoethyl)-thiazole + L-Alanine + AMP + CO2 + H2O + H+ + Diphosphate  (cytosol)
   Genes: k141_36_5 or k141_37_101 or k141_8_11

9. Thiamine-phosphate diphosphorylase (TMPPP), EC 2.5.1.3
   2-Methyl-4-amino-5-hydroxymethylpyrimidine diphosphate + 4-Methyl-5-(2-phosphoethyl)-thiazole + H+ => Diphosphate + Thiamin monophosphate  (cytosol)
   Genes: k141_41_6 or k141_41_8

10. Alanine transaminase (ALATA_L2)
   L-Alanine + Pyridoxal 5'-phosphate => Pyridoxamine 5'-phosphate + Pyruvate  (cytosol)
   Genes: k141_37_120

11. Hypothetical enyme (HYPOE), EC 3.1.3.74
   H2O + Pyridoxamine 5'-phosphate => Phosphate + Pyridoxamine  (cytosol)

12. Pyridoxamine kinase (PYDAMK), EC 2.7.1.35
   ATP + Pyridoxamine => ADP + H+ + Pyridoxamine 5'-phosphate  (cytosol)
   Genes: k141_41_33

13. Pyridoxamine 5'-phosphate oxidase (PYAM5PO), EC 1.4.3.5
   H2O + O2 + Pyridoxamine 5'-phosphate => Hydrogen peroxide + Ammonium + Pyridoxal 5'-phosphate  (cytosol)

14. D-alanine transaminase (ALATA_D2)
   D-Alanine + Pyridoxal 5'-phosphate => Pyridoxamine 5'-phosphate + Pyruvate  (cytosol)
   Genes: k141_37_120

15. Pyridoxal 5-phosphate phosphatase (PYDXPP), EC 3.1.3.74
   H2O + Pyridoxal 5'-phosphate => Phosphate + Pyridoxal  (cytosol)
   Genes: k141_3_39 or k141_6_4 or k141_8_117

16. Pyridoxal kinase (PYDXK), EC 2.7.1.35
   ATP + Pyridoxal => ADP + H+ + Pyridoxal 5'-phosphate  (cytosol)
   Genes: k141_41_33

17. Pyridoxal 5-phosphate synthase (PYDXS), EC 4.3.3.6
   Glyceraldehyde 3-phosphate + L-Glutamine + D-Ribulose 5-phosphate <=> L-Glutamate + 3 H2O + H+ + Phosphate + Pyridoxal 5'-phosphate  (cytosol)

18. Dihydrofolate synthase (DHFS), EC 6.3.2.12, 6.3.2.17
   ATP + Dihydropteroate + L-Glutamate => ADP + 7,8-Dihydrofolate + H+ + Phosphate  (cytosol)
   Genes: k141_8_15

19. Dihydrofolate reductase (DHFR), EC 1.5.1.3
   7,8-Dihydrofolate + H+ + NADPH <=> NADP+ + 5,6,7,8-Tetrahydrofolate  (cytosol)
   Genes: k141_40_92 or k141_41_105 or k141_41_106 or k141_43_18

20. Glutamyl-tRNA synthetase (GLUTRS), EC 6.1.1.17, 6.1.1.24
   ATP + L-Glutamate + TRNA (Glu) => AMP + L-Glutamyl-tRNA(Glu) + Diphosphate  (cytosol)
   Genes: k141_19_71

21. Glutamyl-tRNA reductase (GLUTRR), EC 1.2.1.70
   L-Glutamyl-tRNA(Glu) + H+ + NADPH => L-Glutamate 1-semialdehyde + NADP+ + TRNA (Glu)  (cytosol)

22. GSEALD
   L-Glutamate 1-semialdehyde + H2O + NADP+ => L-Glutamate + 2 H+ + NADPH  (cytosol)

23. Glutamate-1-semialdehyde aminotransferase (G1SAT), EC 5.4.3.8
   L-Glutamate 1-semialdehyde <=> 5-Amino-4-oxopentanoate  (cytosol)

24. Biotin synthase (ala-L producing) (BTS2)
   L-Cysteine + Dethiobiotin <=> L-Alanine + Biotin + 2 H+  (cytosol)
   Genes: k141_35_72

25. Biotin synthase (BTS3r), EC 2.8.1.6
   Dethiobiotin + 2 Sulfur <=> Biotin + Hydrogen sulfide  (cytosol)
   Genes: k141_35_72

26. Aspartate 1-decarboxylase (ASP1DC), EC 4.1.1.11, 4.1.1.15
   L-Aspartate + H+ => Beta-Alanine + CO2  (cytosol)
   Genes: k141_13_36

27. Pantothenate synthase (PANTS), EC 6.3.2.1
   Beta-Alanine + ATP + (R)-Pantoate => AMP + H+ + (R)-Pantothenate + Diphosphate  (cytosol)
   Genes: k141_41_82

28. Pantothenate kinase (PNTK), EC 2.7.1.33
   ATP + (R)-Pantothenate => D-4'-Phosphopantothenate + ADP + H+  (cytosol)
   Genes: k141_10_145

29. Phosphopantothenate-cysteine ligase (PPNCL2), EC 6.3.2.5
   D-4'-Phosphopantothenate + CTP + L-Cysteine => N-((R)-4-Phosphopantothenoyl)-L-cysteine + CMP + H+ + Diphosphate  (cytosol)
   Genes: k141_6_22

30. Phosphopantothenoylcysteine decarboxylase (PPCDC), EC 4.1.1.36
   N-((R)-4-Phosphopantothenoyl)-L-cysteine + H+ => CO2 + Pantetheine 4'-phosphate  (cytosol)
   Genes: k141_6_22

31. Pantetheine-phosphate adenylyltransferase (PTPATi), EC 2.7.7.3
   ATP + H+ + Pantetheine 4'-phosphate => Dephospho-CoA + Diphosphate  (cytosol)
   Genes: k141_26_18

32. Dephospho-CoA kinase (DPCOAK), EC 2.7.1.24
   ATP + Dephospho-CoA => ADP + CoA + H+  (cytosol)
   Genes: k141_37_228

33. Biotin synthase (BTS4), EC 2.8.1.6
   S-Adenosyl-L-methionine + Dethiobiotin + Sulfur => Biotin + 5'-Deoxyadenosine + H+ + L-Methionine  (cytosol)
   Genes: k141_35_72

34. 5'-deoxyadenosine nuclosidase (5DOAN)
   5'-Deoxyadenosine + H2O => 5'-deoxyribose + Adenine  (cytosol)
   Genes: k141_35_68

35. 3,4-Dihydroxy-2-butanone-4-phosphate synthase (DB4PS), EC 4.1.99.12
   D-Ribulose 5-phosphate => 3,4-dihydroxy-2-butanone 4-phosphate + Formate  (cytosol)
   Genes: k141_36_51

36. Riboflavin synthase (RBFSa), EC 2.5.1.78, 2.5.1.9
   4-(1-D-Ribitylamino)-5-aminouracil + 3,4-dihydroxy-2-butanone 4-phosphate => 6,7-Dimethyl-8-(1-D-ribityl)lumazine + 2 H2O + Phosphate  (cytosol)
   Genes: k141_36_50 or k141_36_52 or (k141_36_50 and k141_36_52)

37. Riboflavin synthase (RBFSb), EC 2.5.1.9
   2 6,7-Dimethyl-8-(1-D-ribityl)lumazine => 4-(1-D-Ribitylamino)-5-aminouracil + Riboflavin C17H20N4O6  (cytosol)
   Genes: k141_36_50 or k141_36_52 or (k141_36_50 and k141_36_52)

38. Flavin reductase (FLVR), EC 1.5.1.30, 1.5.1.41
   H+ + NADPH + Riboflavin C17H20N4O6 => NADP+ + Reduced riboflavin  (cytosol)
   Genes: k141_39_18

39. Riboflavin kinase (RBFK), EC 2.7.1.26
   ATP + Riboflavin C17H20N4O6 => ADP + FMN C17H19N4O9P + H+  (cytosol)
   Genes: k141_40_37

40. FMN adenylyltransferase (FMNAT), EC 2.7.7.2
   ATP + FMN C17H19N4O9P + H+ => FAD + Diphosphate  (cytosol)
   Genes: k141_40_37

41. FMN reductase (FMNRx), EC 1.5.1.-, 1.5.1.36, 1.5.1.39, 1.5.1.41, 1.5.1.42
   FMN C17H19N4O9P + H+ + NADH => Reduced FMN + NAD+  (cytosol)
   Genes: k141_45_3

42. 1-hydroxy-2-methyl-2-(E)-butenyl 4-diphosphate reductase (dmpp) (DMPPS), EC 1.17.1.2
   1-hydroxy-2-methyl-2-(E)-butenyl 4-diphosphate + H+ + NADH => Dimethylallyl diphosphate + H2O + NAD+  (cytosol)
   Genes: k141_41_83

43. Dimethylallyltranstransferase (DMATT), EC 2.5.1.1
   Dimethylallyl diphosphate + Isopentenyl diphosphate => Geranyl diphosphate + Diphosphate  (cytosol)
   Genes: k141_19_16 or k141_48_40

44. Geranyltranstransferase (GRTT), EC 2.5.1.10
   Geranyl diphosphate + Isopentenyl diphosphate => Farnesyl diphosphate + Diphosphate  (cytosol)
   Genes: k141_19_16 or k141_40_52 or k141_48_40

45. Octaprenyl pyrophosphate synthase (OCTDPS), EC 2.5.1.90
   Farnesyl diphosphate + 5 Isopentenyl diphosphate => All-trans-Octaprenyl diphosphate + 5 Diphosphate  (cytosol)
   Genes: k141_19_16

46. Undecaprenyl diphosphate synthase (UDCPDPS), EC 2.5.1.31
   Farnesyl diphosphate + 8 Isopentenyl diphosphate + H+ => 8 Diphosphate + Undecaprenyl diphosphate  (cytosol)
   Genes: k141_40_52 or (k141_19_16 and k141_40_52)

47. Isopentenyl-diphosphate D-isomerase (IPDDI), EC 5.3.3.2
   Isopentenyl diphosphate <=> Dimethylallyl diphosphate  (cytosol)
   Genes: k141_27_30

48. DTBTST
   2 S-Adenosyl-L-methionine + Dethiobiotin + Sulfur => Biotin + 2 5'-Deoxyadenosine + 2 L-Methionine  (cytosol)
   Genes: k141_35_72

49. GDP diphosphokinase (GDPDPK), EC 2.7.6.5
   ATP + GDP => AMP + H+ + Guanosine 3',5'-bis(diphosphate)  (cytosol)
   Genes: k141_16_47 or k141_35_10

50. Guanosine-3',5'-bis(diphosphate) 3'-diphosphatase (PPGPPDP), EC 3.1.7.2
   H2O + Guanosine 3',5'-bis(diphosphate) => GDP + Diphosphate  (cytosol)
   Genes: k141_16_47 or k141_35_10

51. Glutathione oxidoreductase (GTHOr), EC 1.8.1.7
   Oxidized glutathione + H+ + NADPH <=> 2 Reduced glutathione + NADP+  (cytosol)
   Genes: k141_2_5 or k141_41_158

52. Glutathione hydralase (periplasmic) (GTHRDHpp), EC 3.4.19.13
   Reduced glutathione + H2O => Cys Gly + L-Glutamate  (periplasm)

53. GTP cyclohydrolase I (GTPCI), EC 3.5.4.16
   GTP + H2O => 2-Amino-4-hydroxy-6-(erythro-1,2,3-trihydroxypropyl)dihydropteridine triphosphate + Formate + H+  (cytosol)

54. Dihydroneopterin triphosphate pyrophosphatase (DNTPPA), EC 3.6.1.67
   2-Amino-4-hydroxy-6-(erythro-1,2,3-trihydroxypropyl)dihydropteridine triphosphate + H2O => Dihydroneopterin monophosphate + H+ + Diphosphate  (cytosol)
   Genes: k141_27_57 or k141_39_137 or k141_41_80 or k141_8_115

55. Dihydroneopterin monophosphate dephosphorylase (DNMPPA), EC 3.6.1.-
   Dihydroneopterin monophosphate + H2O => Dihydroneopterin + Phosphate  (cytosol)
   Genes: k141_27_57 or k141_39_137 or k141_41_80

56. GTP cyclohydrolase II (25drapp) (GTPCII2), EC 3.5.4.25
   GTP + 3 H2O => 2,5-Diamino-6-(ribosylamino)-4-(3H)-pyrimidinone 5'-phosphate + Formate + 2 H+ + Diphosphate  (cytosol)
   Genes: k141_36_51

57. Diaminohydroxyphosphoribosylaminopryrimidine deaminase (25drapp) (DHPPDA2), EC 3.5.4.26
   2,5-Diamino-6-(ribosylamino)-4-(3H)-pyrimidinone 5'-phosphate + H2O + H+ => 5-Amino-6-(5'-phosphoribosylamino)uracil + Ammonium  (cytosol)
   Genes: k141_36_49

58. 5-amino-6-(5-phosphoribosylamino)uracil reductase (APRAUR), EC 1.1.1.193
   5-Amino-6-(5'-phosphoribosylamino)uracil + H+ + NADPH => 5-Amino-6-(5'-phosphoribitylamino)uracil + NADP+  (cytosol)
   Genes: k141_36_49

59. Pyrimidine phosphatase (PMDPHT), EC 3.1.3.-, 3.1.3.104
   5-Amino-6-(5'-phosphoribitylamino)uracil + H2O => 4-(1-D-Ribitylamino)-5-aminouracil + Phosphate  (cytosol)
   Genes: k141_10_64 or (k141_36_50 and k141_36_52)

60. GTP diphosphokinase (GTPDPK), EC 2.7.6.5
   ATP + GTP => AMP + Guanosine 3'-diphosphate 5'-triphosphate + H+  (cytosol)
   Genes: k141_16_47 or k141_35_10

61. Guanosine 3'-diphosphate 5'-triphosphate 3'-diphosphatase (GDPTPDP), EC 3.1.7.2
   Guanosine 3'-diphosphate 5'-triphosphate + H2O => GTP + Diphosphate  (cytosol)
   Genes: k141_35_10

62. Hydroxyethylthiazole kinase (HETZK), EC 2.7.1.50
   4-Methyl-5-(2-hydroxyethyl)-thiazole + ATP => 4-Methyl-5-(2-phosphoethyl)-thiazole + ADP + H+  (cytosol)
   Genes: k141_41_6 or k141_41_7

63. Hydroxymethylpyrimidine kinase (ATP) (HMPK1), EC 2.7.1.49
   4-Amino-5-hydroxymethyl-2-methylpyrimidine + ATP => 4-Amino-2-methyl-5-phosphomethylpyrimidine + ADP + H+  (cytosol)
   Genes: k141_41_33 or k141_41_8 or k141_46_64

64. Phosphomethylpyrimidine kinase (PMPK), EC 2.7.4.7
   4-Amino-2-methyl-5-phosphomethylpyrimidine + ATP => 2-Methyl-4-amino-5-hydroxymethylpyrimidine diphosphate + ADP  (cytosol)
   Genes: k141_41_33 or k141_41_8 or k141_46_64 or k141_8_123

65. 2-Methyl-4-amino-5-hydroxymethylpyrimidine diphosphatase (2MAHMP)
   2-Methyl-4-amino-5-hydroxymethylpyrimidine diphosphate + H2O => 4-Amino-2-methyl-5-phosphomethylpyrimidine + H+ + Phosphate  (cytosol)
   Genes: k141_3_39 or k141_8_117

66. Isochorismate synthase (ICHORS), EC 5.4.4.2
   Chorismate <=> Isochorismate  (cytosol)
   Genes: k141_46_12 or k141_46_13

67. Isochorismatase (ICHORT), EC 3.3.2.1
   H2O + Isochorismate => 2,3-Dihydro-2,3-dihydroxybenzoate + Pyruvate  (cytosol)

68. 2,3-dihydro-2,3-dihydroxybenzoate dehydrogenase (DHBD), EC 1.3.1.28
   2,3-Dihydro-2,3-dihydroxybenzoate + NAD+ <=> 2,3-Dihydroxybenzoate + H+ + NADH  (cytosol)
   Genes: k141_43_18

69. 2-succinyl-5-enolpyruvyl-6-hydroxy-3-cyclohexene-1-carboxylate synthase (SEPHCHCS), EC 2.2.1.9
   2-Oxoglutarate + H+ + Isochorismate => 2-succinyl-5-enolpyruvyl-6-hydroxy-3-cyclohexene-1-carboxylate + CO2  (cytosol)
   Genes: k141_46_13

70. 2-succinyl-6-hydroxy-2,4-cyclohexadiene 1-carboxylate synthase (SHCHCS3), EC 4.2.99.20
   2-succinyl-5-enolpyruvyl-6-hydroxy-3-cyclohexene-1-carboxylate => 2-Succinyl-6-hydroxy-2,4-cyclohexadiene-1-carboxylate + Pyruvate  (cytosol)
   Genes: k141_46_13

71. O-succinylbenzoate-CoA synthase (SUCBZS), EC 4.2.1.113
   2-Succinyl-6-hydroxy-2,4-cyclohexadiene-1-carboxylate => H2O + O-Succinylbenzoate  (cytosol)
   Genes: k141_46_15

72. O-succinylbenzoate-CoA ligase (SUCBZL), EC 6.2.1.26
   ATP + CoA + O-Succinylbenzoate => AMP + Diphosphate + O-Succinylbenzoyl-CoA  (cytosol)
   Genes: k141_46_10

73. 1,4-dihydroxy-2-napthoyl-CoA synthase (DHNCOAS)
   H+ + O-Succinylbenzoyl-CoA => 1,4-dihydroxy-2-napthoyl-CoA + H2O  (cytosol)
   Genes: k141_46_8

74. 1,4-dihydroxy-2-napthoyl-CoA thioesterase (DHNCOAT)
   1,4-dihydroxy-2-napthoyl-CoA + H2O => CoA + 1,4-Dihydroxy-2-naphthoate + H+  (cytosol)

75. Naphthoate synthase (NPHS), EC 4.1.3.36
   O-Succinylbenzoyl-CoA => CoA + 1,4-Dihydroxy-2-naphthoate  (cytosol)
   Genes: k141_46_8

76. 2-succinyl-6-hydroxy-2,4-cyclohexadiene 1-carboxylate synthase (SHCHCS2)
   Isochorismate + Succinate semialdehyde-thiamin diphosphate anion => 2-Succinyl-6-hydroxy-2,4-cyclohexadiene-1-carboxylate + Pyruvate + Thiamine diphosphate  (cytosol)
   Genes: k141_46_13

77. 2-oxoglutarate decarboxylase (OXGDC2), EC 4.1.1.71
   2-Oxoglutarate + H+ + Thiamine diphosphate => CO2 + Succinate semialdehyde-thiamin diphosphate anion  (cytosol)
   Genes: k141_46_13

78. Thiamin pyrophosphatase (TDP), EC 3.6.1.-, 3.6.1.15
   H2O + Thiamine diphosphate => H+ + Phosphate + Thiamin monophosphate  (cytosol)
   Genes: k141_46_173

79. 1-hydroxy-2-methyl-2-(E)-butenyl 4-diphosphate reductase (ipdp) (IPDPS), EC 1.17.1.2
   1-hydroxy-2-methyl-2-(E)-butenyl 4-diphosphate + H+ + NADH => H2O + Isopentenyl diphosphate + NAD+  (cytosol)
   Genes: k141_41_83

80. Lipoate-ATP adenylate transferase (LIPATPT), EC 2.7.7.63, 6.3.1.20
   ATP + Lipoate + H+ => Lipoyl-AMP + Diphosphate  (cytosol)
   Genes: k141_41_113

81. Lipoyl-adenylate protein ligase (LIPAMPL)
   Lipoyl-AMP => AMP + Lipoate (protein bound)  (cytosol)
   Genes: k141_41_113 or k141_48_16

82. L threonine kinase (LTHRK), EC 2.7.1.177
   ATP + L-Threonine => ADP + H+ + L-Threonine O-3-phosphate  (cytosol)
   Genes: k141_19_112

83. 3-methyl-2-oxobutanoate hydroxymethyltransferase (MOHMT), EC 2.1.2.11
   3-Methyl-2-oxobutanoate + H2O + 5,10-Methylenetetrahydrofolate => 2-Dehydropantoate + 5,6,7,8-Tetrahydrofolate  (cytosol)

84. 2-dehydropantoate 2-reductase (DPR), EC 1.1.1.169
   2-Dehydropantoate + H+ + NADPH => NADP+ + (R)-Pantoate  (cytosol)
   Genes: k141_16_16

85. NAD diphosphatase (NADDP), EC 3.6.1.22, 3.6.1.9
   H2O + NAD+ => AMP + 2 H+ + NMN  (cytosol)
   Genes: k141_37_280

86. Nicotinamide-nucleotide adenylyltransferase (NMNAT), EC 2.7.7.1, 2.7.7.18
   ATP + H+ + NMN => NAD+ + Diphosphate  (cytosol)
   Genes: k141_42_27

87. Nicotinamide-nucleotide amidase (NMNDA), EC 3.5.1.42
   H2O + NMN => Ammonium + Nicotinate D-ribonucleotide  (cytosol)
   Genes: k141_19_85

88. NAD kinase (NADK), EC 2.7.1.23
   ATP + NAD+ => ADP + H+ + NADP+  (cytosol)
   Genes: k141_16_46

89. NAD nucleosidase (NADN), EC 3.2.2.5, 3.2.2.6, 3.5.1.-
   H2O + NAD+ => ADPribose + H+ + Nicotinamide  (cytosol)

90. Nicotinamidase (NNAM), EC 3.5.1.19
   H2O + Nicotinamide => Nicotinate + Ammonium  (cytosol)
   Genes: k141_16_50 or k141_35_69

91. Nicotinic acid mononucleotide pyrophosphorylase (NAMNPP), EC 6.3.4.21
   ATP + H2O + Nicotinate + 5-Phospho-alpha-D-ribose 1-diphosphate => ADP + Nicotinate D-ribonucleotide + Phosphate + Diphosphate  (cytosol)
   Genes: k141_37_163

92. NAD synthase (nh3) (NADS1), EC 6.3.1.5, 6.3.5.1
   ATP + Deamino-NAD+ + Ammonium => AMP + H+ + NAD+ + Diphosphate  (cytosol)
   Genes: k141_37_162

93. PNCDC, EC 4.1.1.30
   H+ + N-Pantothenoylcysteine => CO2 + Pantetheine  (cytosol)
   Genes: k141_10_145

94. L-aspartate oxidase (ASPO6), EC 1.4.3.16
   L-Aspartate + O2 => Hydrogen peroxide + H+ + Iminoaspartate  (cytosol)

95. Quinolinate synthase (QULNS), EC 2.5.1.72
   Dihydroxyacetone phosphate + Iminoaspartate => 2 H2O + Phosphate + Quinolinate  (cytosol)

96. Nicotinate-nucleotide diphosphorylase (carboxylating) (NNDPR), EC 2.4.2.19
   2 H+ + 5-Phospho-alpha-D-ribose 1-diphosphate + Quinolinate => CO2 + Nicotinate D-ribonucleotide + Diphosphate  (cytosol)

97. Pyridoxine 5-phosphate phosphatase (PDXPP), EC 3.1.3.74
   H2O + Pyridoxine 5'-phosphate => Phosphate + Pyridoxine  (cytosol)
   Genes: k141_6_4

98. Pyridoxine kinase (PYDXNK), EC 2.7.1.35
   ATP + Pyridoxine => ADP + H+ + Pyridoxine 5'-phosphate  (cytosol)
   Genes: k141_41_33